glycogen biosynthesis I (from ADP-D-Glucose) in an organism or community that the file does not name
Subsystem of 2775506928_genes (wtscott31/megasphaera-mjr8396c-gem), a genome-scale metabolic model of an organism or community that the file does not name. It holds 10 reactions and 5 genes.

1. ATP:alpha-D-glucose-1-phosphate adenylyltransferase (rxn00695_c0), EC 2.7.7.27
   ATP + Glucose-1-phosphate <=> PPi + ADPglucose  (cytosol)
   Genes: 2776382565
   KEGG R00948; MetaNetX MNXR100243

2. glycogen synthase (ADPGlc) (rxn08615_c0), EC 2.4.1.21
   ADPglucose + glycogen(n-1) => ADP + Glycogen  (cytosol)
   Genes: 2776382561

3. 1,4-alpha-glucan branching enzyme (rxn09399_c0), EC 2.4.1.18
   Amylose <=> Glycogen  (cytosol)
   Genes: 2776382562

4. alpha-D-Glucose 1-phosphate 1,6-phosphomutase (rxn00704_c0), EC 5.4.2.2
   Glucose-1-phosphate <=> D-glucose-6-phosphate  (cytosol)
   Genes: 2776382199
   KEGG R08639; MetaNetX MNXR102548

5. D-Ribose 1,5-phosphomutase (rxn00778_c0), EC 5.4.2.2
   Ribose 1-phosphate <=> ribose-5-phosphate  (cytosol)
   Genes: 2776381848 or 2776382199
   MetaNetX MNXR106810

6. alpha-D-Hexose 1-phosphate 1,6-phosphomutase (rxn02379_c0), EC 5.4.2.2
   alpha-D-Hexose 1-phosphate <=> alpha-D-Hexose 6-phosphate  (cytosol)
   Genes: 2776382199
   KEGG R03319; MetaNetX MNXR108091

7. 1,4-alpha-glucan branching enzyme (glycogen -> bglycogen) (rxn08605_c0), EC 2.4.1.18
   branching glycogen => Glycogen  (cytosol)
   Genes: 2776382562

8. alpha-D-glucose 1,6-phosphomutase (rxn12204_c0), EC 5.4.2.2
   Glucose-1-phosphate <=> beta-D-Glucose 6-phosphate  (cytosol)
   Genes: 2776382199

9. D-Ribose 1,5-phosphomutase (rxn15115_c0), EC 5.4.2.2
   Ribose 1-phosphate <=> alpha-D-Ribose 5-phosphate  (cytosol)
   Genes: 2776381848 or 2776382199

10. rxn90051_c0, EC 2.4.1.21
   H2O + 4 ATP + 4 Glucose-1-phosphate => 4 PPi + 4 ADP + glycogen(n-1)  (cytosol)
   Genes: 2776382561

Genes: 2776382565, 2776382199, 2776381848, 2776382562, 2776382561